Reactions with no subsystem in Rhodopseudomonas palustris (strain DX-1) (part 3 of 6)
Subsystem of Path2Models BMID000000141678, a genome-scale metabolic model of Rhodopseudomonas palustris (strain DX-1). It holds 800 reactions and 641 genes.

reaction | equation | compartment | EC | gene rule | PMID
MNXR35946_i: Monocarboxylic acid amide amidohydrolase | H2O + monocarboxylic acid amide ⇌ H(+) + NH4(+) + fatty acid anion | intracellular | 3.5.1.4 | MetaCyc_GHQR_816_MONOMER or MetaCyc_GHQR_1164_MONOMER or MetaCyc_GHQR_1735_MONOMER or MetaCyc_GHQR_1956_MONOMER or MetaCyc_GHQR_2498_MONOMER or MetaCyc_GHQR_3057_MONOMER or MetaCyc_GHQR_3799_MONOMER or MetaCyc_GHQR_3839_MONOMER or MetaCyc_GHQR_3869_MONOMER | -
MNXR6741_i: Acyl phosphate phosphohydrolase | H(+) + fatty acid anion + phosphate ⇌ acyl monophosphate + H2O | intracellular | 3.6.1.7 | MetaCyc_GHQR_2284_MONOMER | -
MNXR37222_i | 4 H(+) + H2O + 4 porphobilinogen(1-) ⇌ 4 H(+) + 4 NH4(+) + hydroxymethylbilane | intracellular | 2.5.1.61 | MetaCyc_GHQR_4064_MONOMER | -
MNXR32575_i | H2O + uroporphyrinogen III(8-) ⇌ hydroxymethylbilane | intracellular | 4.2.1.75 | MetaCyc_GHQR_385_MONOMER or MetaCyc_GHQR_4340_MONOMER | -
MNXR61178_i: ammonia monooxygenase | H2O + hydroxylamine + an oxidized electron acceptor ⇌ NH4(+) + AH2 + dioxygen | intracellular | 1.14.99.39 | - | -
MNXR56677_i: succinate:acceptor oxidoreductase | AH2 + fumarate(2-) ⇌ succinate(2-) + an oxidized electron acceptor | intracellular | 1.3.99.1 | Rpdx1_0417 or Rpdx1_0418 or Rpdx1_0419 or Rpdx1_0420 or MetaCyc_GHQR_1323_MONOMER or MetaCyc_GHQR_1777_MONOMER | -
MNXR56657_i: D-Gluconate:acceptor 2-oxidoreductase | AH2 + 2-dehydro-D-gluconate ⇌ D-gluconate + an oxidized electron acceptor | intracellular | 1.1.99.3 | MetaCyc_GHQR_3551_MONOMER or MetaCyc_GHQR_4281_MONOMER | -
MNXR62678_i | 3-oxo-23,24-bisnorchol-4-en-22-oyl-CoA + an oxidized electron acceptor ⇌ 3-oxo-23,24-bisnorchol-4,17(20)-dien-22-oyl-CoA + AH2 | intracellular | 1.3.99.- | MetaCyc_GHQR_1651_MONOMER | -
MNXR22339_i | 3-oxo-23,24-bisnorchol-4,17(20)-dien-22-oyl-CoA + H2O ⇌ 3-oxo-23,24-bisnorchol-4-en-17-ol-22-oyl-CoA | intracellular | 4.2.1.- | - | -
MNXR62679_i | androstenedione + propanoyl-CoA ⇌ 3-oxo-23,24-bisnorchol-4-en-17-ol-22-oyl-CoA | intracellular | 2.3.1.- | MetaCyc_GHQR_1936_MONOMER | -
MNXR62673_i | 3-oxochol-4-en-24-oyl-CoA + an oxidized electron acceptor ⇌ 3-oxochol-4,22-dien-24-oyl-CoA + AH2 | intracellular | 1.3.99.- | - | -
MNXR62687_i | 3-oxo-24-ethyl-cholest-4,24-dien-26-oyl-CoA + AH2 ⇌ 3-oxo-24-ethyl-cholest-4-en-26-oyl-CoA + an oxidized electron acceptor | intracellular | 1.3.99.- | - | -
MNXR22363_i | 2 H(+) + 3-oxo-24-ethyl-cholest-4-en-26-oate + CoA + ATP ⇌ 3-oxo-24-ethyl-cholest-4-en-26-oyl-CoA + diphosphate(3-) + AMP | intracellular | 6.2.1.- | - | -
MNXR63502_i | H(+) + ATP + molybdopterin(3-) ⇌ diphosphate(3-) + adenylyl-molybdopterin | intracellular | 2.7.7.75 | - | -
MNXR61222_i: adenylyl-molybdopterin:molybdate molybdate transferase (AMP-forming) | H(+) + molybdic acid + adenylyl-molybdopterin ⇌ 3 H(+) + AMP + H2O + MoO2-molybdopterin cofactor | intracellular | 2.10.1.1 | MetaCyc_GHQR_2636_MONOMER | -
MNXR63860_i | H(+) + MoO2-molybdopterin cofactor + GTP ⇌ diphosphate(3-) + Mo(VI)-molybdopterin guanine dinucleotide | intracellular | 2.7.7.77 | MetaCyc_GHQR_1711_MONOMER | -
MNXR9544_i | diphosphate(3-) + precursor Z ⇌ GTP | intracellular | 4.1.99.18 | MetaCyc_GHQR_3573_MONOMER | -
MNXR63932_i | H(+) + a 1,2-diacylglycerol-3-phosphate + CTP(3-) ⇌ diphosphate(3-) + a CDP-2,3,4-saturated-diacylglycerol | intracellular | 2.7.7.41 | MetaCyc_GHQR_2622_MONOMER | -
MNXR14612_i | diphosphate(3-) + RNA ⇌ RNA + ribonucleoside triphosphate | intracellular | 2.7.7.48, 2.7.7.6 | MetaCyc_GHQR_2194_MONOMER or MetaCyc_GHQR_2195_MONOMER or MetaCyc_GHQR_2236_MONOMER or MetaCyc_GHQR_3031_MONOMER | -
MNXR17217_i | RNA + ribonucleoside diphosphate ⇌ RNA + phosphate | intracellular | 2.7.7.56, 2.7.7.8 | MetaCyc_GHQR_303_MONOMER or MetaCyc_GHQR_191_MONOMER | -
MNXR61660_i | RNA + H2O ⇌ a 3' phosphooligonucleotide + nucleoside 3'-phosphate | intracellular | 3.1.27.1, 3.1.27.5 | MetaCyc_GHQR_4649_MONOMER | -
MNXR36946_i | H2O + ribonucleoside triphosphate ⇌ H(+) + diphosphate(3-) + a nucleoside monophosphate | intracellular | 3.6.1.19 | MetaCyc_GHQR_304_MONOMER | -
MNXR61637_i | H2O + single-stranded DNA ⇌ a single-stranded oligodeoxyribonucleotide + a nucleoside monophosphate | intracellular | 3.1.11.6 | MetaCyc_GHQR_1129_MONOMER or MetaCyc_GHQR_1346_MONOMER | -
MNXR38001_i | a tRNA precursor with a 5' extension and a short 3' extension ⇌ a tRNA precursor with a 5' extension + a nucleoside monophosphate | intracellular | 3.1.13.5 | MetaCyc_GHQR_2413_MONOMER | -
MNXR24308_i | a tRNA precursor with a 5' extension ⇌ a single-stranded RNA + an uncharged tRNA | intracellular | 3.1.26.5 | - | -
MNXR19663_i | RNase III mRNA processing substrate ⇌ RNase III processing product mRNA + 2 a single-stranded RNA | intracellular | 3.1.26.3 | MetaCyc_GHQR_2845_MONOMER | -
MNXR19665_i | a tRNA precursor with a 5' extension and a short 3' extension ⇌ a single-stranded RNA + a tRNA precursor with a short 3' extension | intracellular | 3.1.26.5 | MetaCyc_GHQR_723_MONOMER | -
MNXR38002_i | a tRNA precursor with a short 3' extension ⇌ an uncharged tRNA + a nucleoside monophosphate | intracellular | 3.1.13.5 | MetaCyc_GHQR_2413_MONOMER | -
MNXR38000_i | ribonucleoside diphosphate + an uncharged tRNA ⇌ a tRNA precursor with a short 3' extension + phosphate | intracellular | 2.7.7.56 | MetaCyc_GHQR_303_MONOMER | -
MNXR61640_i | a nucleoside monophosphate + polynucleotide ⇌ a tRNA precursor | intracellular | 3.1.13.5 | MetaCyc_GHQR_2413_MONOMER | -
MNXR61655_i | H2O + a RNA-DNA hybrid ⇌ DNA + a nucleoside monophosphate | intracellular | 3.1.26.4 | MetaCyc_GHQR_1211_MONOMER or MetaCyc_GHQR_4539_MONOMER | -
MNXR37944_i | a tRNA precursor with a 5' extension and a long 3' trailer ⇌ a tRNA precursor with a 5' extension + a nucleoside monophosphate | intracellular | 3.1.13.1 | MetaCyc_GHQR_2332_MONOMER | -
MNXR37999_i | ribonucleoside diphosphate + a tRNA precursor with a 5' extension ⇌ a tRNA precursor with a 5' extension and a short 3' extension + phosphate | intracellular | 2.7.7.56 | MetaCyc_GHQR_303_MONOMER | -
MNXR24313_i | a polycistronic tRNA precursor ⇌ a tRNA precursor with a 5' extension and a short 3' extension + a polycistronic tRNA precursor | intracellular | 3.1.26.12 | - | -
MNXR37998_i | a tRNA precursor with a 5' extension and a long 3' trailer ⇌ a tRNA precursor with a 5' extension and a short 3' extension + a nucleoside monophosphate | intracellular | 3.1.13.1 | MetaCyc_GHQR_2332_MONOMER | -
MNXR38004_i | a nucleoside monophosphate ⇌ mutated tRNA | intracellular | 3.1.13.1 | MetaCyc_GHQR_2332_MONOMER | -
MNXR36848_i | a nucleoside monophosphate ⇌ RNase II degradation substrate mRNA | intracellular | 3.1.13.1 | MetaCyc_GHQR_2332_MONOMER | -
MNXR24306_i | a polycistronic tRNA precursor ⇌ a polycistronic tRNA precursor + a tRNA precursor with a 5' extension and a long 3' trailer | intracellular | 3.1.26.12 | - | -
MNXR59141_i: Deoxynucleoside triphosphate:DNA deoxynucleotidyltransferase | 2'-deoxyribonucleoside triphosphate + DNA ⇌ diphosphate(3-) + DNA | intracellular | 2.7.7.31, 2.7.7.49, 2.7.7.7 | MetaCyc_GHQR_342_MONOMER or MetaCyc_GHQR_706_MONOMER or MetaCyc_GHQR_2399_MONOMER or MetaCyc_GHQR_2760_MONOMER or MetaCyc_GHQR_3017_MONOMER or MetaCyc_GHQR_4959_MONOMER or MetaCyc_GHQR_2_MONOMER or MetaCyc_GHQR_330_MONOMER or MetaCyc_GHQR_2322_MONOMER or MetaCyc_GHQR_2615_MONOMER or MetaCyc_GHQR_3771_MONOMER | -
MNXR36914_i | DNA + 2,6-diamino-5-formamido-4-hydroxypyrimidine ⇌ a DNA containing ring-opened 7-methylguanine + H2O | intracellular | 3.2.2.23 | MetaCyc_GHQR_88_MONOMER | -
MNXR61938_i | DNA + NAD(+) + (deoxynucleotides)(m) ⇌ AMP + beta-nicotinamide D-ribonucleotide + (deoxynucleotides)(m) | intracellular | 6.5.1.2 | MetaCyc_GHQR_1716_MONOMER or MetaCyc_GHQR_1853_MONOMER | -
MNXR61937_i | diphosphate(3-) + AMP + deoxyribonucleotide ⇌ deoxyribonucleotide + ATP + (deoxynucleotides)(m) | intracellular | 6.5.1.1 | MetaCyc_GHQR_1716_MONOMER | -
MNXR22359_i | diphosphate(3-) + AMP + 3,24-dioxocholest-4-en-26-oyl-CoA ⇌ CoA + ATP + 3,24-dioxo-cholest-4-en-26-oate | intracellular | 6.2.1.- | - | -
MNXR62686_i | 2 H(+) + propanoyl-CoA + 3,24-dioxo-cholest-4-en-26-oate ⇌ 3-oxo-24-(isopropanoyl)-cholest-4,24-dien-26-oyl-CoA + H2O | intracellular | 3.1.2.- | - | -
MNXR22361_i | H(+) + 3-oxo-24-(isopropanoyl)-cholest-4,24-dien-26-oyl-CoA + ADP + phosphate ⇌ 3-oxo-24-ethyl-cholest-4,24-dien-26-oyl-CoA + ATP + bicarbonate | intracellular | 6.4.1.- | - | -
MNXR62080_i | H(+) + ADP + phosphate + (S)-methylmalonyl-CoA ⇌ ATP + bicarbonate + propanoyl-CoA | intracellular | 6.4.1.3 | MetaCyc_GHQR_2256_MONOMER | -
MNXR20175_i | H(+) + a carboxylated-biotinylated [BCCP dimer] + ADP + phosphate ⇌ ATP + bicarbonate + a biotinylated [BCCP dimer] | intracellular | 6.3.4.14 | MetaCyc_GHQR_3116_MONOMER | -
MNXR61852_i | H(+) + ADP + phosphate + malonyl-CoA ⇌ acetyl-CoA(4-) + ATP + bicarbonate | intracellular | 6.4.1.2 | MetaCyc_GHQR_3115_MONOMER or MetaCyc_GHQR_3116_MONOMER or MetaCyc_GHQR_547_MONOMER | -
MNXR6776_i | oxaloacetate + phosphate ⇌ bicarbonate + phosphoenolpyruvate | intracellular | 4.1.1.31 | MetaCyc_GHQR_3805_MONOMER | -
MNXR1328_i: Cyanate aminohydrolase | H(+) + 2 CO(2) + NH4(+) ⇌ 3 H(+) + isocyanic acid + bicarbonate | intracellular | 4.2.1.104 | MetaCyc_GHQR_3456_MONOMER | -
MNXR62030_i | H(+) + ADP + phosphate + 3-methylglutaconyl-CoA ⇌ ATP + bicarbonate + 3-methylcrotonyl-CoA | intracellular | 6.4.1.4 | MetaCyc_GHQR_2966_MONOMER or MetaCyc_GHQR_3426_MONOMER | -
MNXR62608_i | CO(2) + phosphoenolpyruvate + IDP ⇌ ITP(3-) + oxaloacetate | intracellular | 4.1.1.32 | MetaCyc_GHQR_271_MONOMER | -
MNXR1171_i: citrate oxaloacetate-lyase (forming acetate from the pro-S carboxymethyl group of citrate) | citrate ⇌ acetate + oxaloacetate | intracellular | 4.1.3.6 | Rpdx1_0402 or Rpdx1_4742 or Rpdx1_2597 | -
MNXR15807_i: O3-acetyl-L-serine:thiosulfate 2-amino-2-carboxyethyltransferase (reducing, L-cysteine-forming) | H(+) + thioredoxin + trioxidosulfanidosulfate(1-) + O-acetyl-L-serine zwitterion ⇌ thioredoxin disulfide + acetate + L-cysteine zwitterion + HSO(3)(-) | intracellular | 2.5.1.47, 2.5.1.49, 4.2.99.8 | Rpdx1_0638 or Rpdx1_2903 or Rpdx1_3176 or Rpdx1_2740 or Rpdx1_3956 or Rpdx1_4470 | -
MNXR20224_i | acetate + ATP + a [citrate-lyase] (thiol form) ⇌ diphosphate(3-) + AMP + a [citrate-lyase] (acetyl form) | intracellular | 6.2.1.22 | - | -
MNXR20228_i | oxaloacetate + a [citrate-lyase] (acetyl form) ⇌ a [citrate-lyase] (citryl form) | intracellular | 4.1.3.34 | MetaCyc_GHQR_409_MONOMER or MetaCyc_GHQR_4801_MONOMER | -
MNXR20229_i | citrate + a [citrate-lyase] (acetyl form) ⇌ a [citrate-lyase] (citryl form) + acetate | intracellular | 2.8.3.10 | - | -
MNXR20227_i | 6 H2O + a [citrate-lyase] (acetyl form) ⇌ 6 acetate + a [citrate-lyase] (thiol form) | intracellular | 3.1.2.16 | - | -
MNXR19391_i | S-acetylphosphopantotheine(2-) + a [citrate-lyase] (thiol form) ⇌ D-pantetheine 4'-phosphate + a [citrate-lyase] (acetyl form) | intracellular | 2.3.1.49 | - | -
MNXR585_i: O-acetyl-L-homoserine:methanethiol 3-amino-3-carboxypropyltransferase | H(+) + acetate + L-methionine zwitterion ⇌ methanethiol + O-acetyl-L-homoserine zwitterion | intracellular | 2.5.1.49, 4.2.99.10 | MetaCyc_GHQR_1665_MONOMER | -
RXN-14007 | 1-methylthio-xylulose 5-phosphate: C6H11O7PS + 2 H(+) ⇌ 1-deoxy-D-xylulose 5-phosphate(2-) + methanethiol | intracellular | - | MetaCyc_GHQR_3395_MONOMER | -
MNXR17318_i: R07464 | 4-methyl-5-(2-phosphonatooxyethyl)thiazole(2-) ⇌ C15815 + 1-deoxy-D-xylulose 5-phosphate(2-) + L-tyrosine zwitterion | intracellular | - | Rpdx1_1779 | -
MNXR17319_i: R07465 | 2-iminoacetate + C15815 + L-tyrosine zwitterion ⇌ 4-methyl-5-(2-phosphonatooxyethyl)thiazole(2-) | intracellular | - | Rpdx1_1779 | -
MNXR24802_i | 2-iminoacetate + 1-deoxy-D-xylulose 5-phosphate(2-) + a thiocarboxy-adenylated-[ThiS-Protein] ⇌ a ThiS sulfur-carrier protein + 2 H2O + (R,Z)- 2-(2-carboxy-4-methylthiazol-5(2H)-ylidene)ethyl phosphate | intracellular | 2.8.1.10 | - | -
MNXR24017_i | diphosphate(3-) + a carboxy-adenylated-[ThiS sulfur-carrier protein] ⇌ a ThiS sulfur-carrier protein + ATP | intracellular | 2.7.7.73 | - | -
MNXR62641_i | 2 H(+) + 2-Methyl-4-amino-5-hydroxymethylpyrimidine diphosphate + (R,Z)- 2-(2-carboxy-4-methylthiazol-5(2H)-ylidene)ethyl phosphate ⇌ diphosphate(3-) + CO(2) + thiamine(1+) monophosphate(2-) | intracellular | 2.5.1.3 | MetaCyc_GHQR_1793_MONOMER | -
MNXR64033_i | a cis-delta7-C26:1-[acp] + a malonyl-[acp] ⇌ a cis-delta9-3-oxo-C28:1-[acp] + CO(2) + holo-[acyl-carrier protein] | intracellular | 2.3.1.41 | MetaCyc_GHQR_2798_MONOMER or MetaCyc_GHQR_4202_MONOMER | -
MNXR64035_i | H(+) + a cis-delta9-3-oxo-C28:1-[acp] + NADPH ⇌ a cis-delta9-3-hydroxyC28:1-[acp] + NADP(+) | intracellular | 1.1.1.100 | MetaCyc_GHQR_2384_MONOMER | -
MNXR22342_i | H(+) + NADPH + 3-[(3aS,4S,7aS)-7a-methyl-1,5-dioxo-octahydro-1H-inden-4-yl]propanoyl-CoA ⇌ 5-hydroxy-3-[(3aS,4S,5R,7aS)-7a-methyl-1,5-dioxo-octahydro-1H-inden-4-yl]propanoyl-CoA + NADP(+) | intracellular | 1.1.1.145 | - | -
MNXR62680_i | AH2 + (2E)-3-[(3aS,4S,5R,7aS)-5-hydroxy-7a-methyl-1-oxo-octahydro-1H-inden-4-yl]prop-2-enoyl-CoA ⇌ 5-hydroxy-3-[(3aS,4S,5R,7aS)-7a-methyl-1,5-dioxo-octahydro-1H-inden-4-yl]propanoyl-CoA + an oxidized electron acceptor | intracellular | 1.3.99.- | MetaCyc_GHQR_1651_MONOMER | -
MNXR63946_i | H(+) + H2O + (Z)-3-aminoacrylate + an oxidized electron acceptor ⇌ AH2 + (Z)-3-aminoperacrylic acid | intracellular | - | MetaCyc_GHQR_4413_MONOMER | -
MNXR62000_i | pyruvate + AH2 ⇌ (S)-lactate + an oxidized electron acceptor | intracellular | - | MetaCyc_GHQR_1602_MONOMER | -
MNXR62777_i | H(+) + AH2 + N-methylmyosmine ⇌ (S)-nicotine + an oxidized electron acceptor | intracellular | 1.3.99.- | - | -
MNXR57817_i: hydrogen:(acceptor) oxidoreductase | AH2 ⇌ an oxidized electron acceptor + H2 | intracellular | 1.12.1.2, 1.12.2.1, 1.12.99.6 | MetaCyc_GHQR_501_MONOMER or MetaCyc_GHQR_499_MONOMER | -
MNXR62780_i | H2O + an oxidized electron acceptor + 4-oxo-4-(pyridin-3-yl)butanoate ⇌ AH2 + 4-(6-hydroxypyridin-3-yl)-4-oxobutanoate | intracellular | - | - | -
MNXR56309_i: NADH:acceptor oxidoreductase | H(+) + NADH(2-) + an oxidized electron acceptor ⇌ AH2 + NAD(+) | intracellular | 1.6.99.3, 1.6.99.5 | MetaCyc_GHQR_4532_MONOMER or MetaCyc_GHQR_2595_MONOMER or MetaCyc_GHQR_2593_MONOMER or MetaCyc_GHQR_4527_MONOMER or MetaCyc_GHQR_4529_MONOMER or MetaCyc_GHQR_793_MONOMER or MetaCyc_GHQR_2445_MONOMER or MetaCyc_GHQR_2586_MONOMER or MetaCyc_GHQR_2588_MONOMER or MetaCyc_GHQR_2590_MONOMER or MetaCyc_GHQR_2592_MONOMER or MetaCyc_GHQR_2598_MONOMER or MetaCyc_GHQR_2747_MONOMER or MetaCyc_GHQR_4530_MONOMER or MetaCyc_GHQR_4533_MONOMER | -
MNXR59494_i: donor:hydrogen-peroxide oxidoreductase | 2 H2O + an oxidized electron acceptor ⇌ hydrogen peroxide + AH2 | intracellular | 1.11.1.16, 1.11.1.21, 1.11.1.7 | MetaCyc_GHQR_195_MONOMER | -
MNXR56260_i: NADPH:acceptor oxidoreductase | H(+) + NADPH + an oxidized electron acceptor ⇌ AH2 + NADP(+) | intracellular | 1.6.99.1, 1.6.99.6 | MetaCyc_GHQR_2753_MONOMER | -
MNXR58323_i | 2 H2O + linoleate + an oxidized electron acceptor ⇌ AH2 + oleate + dioxygen | intracellular | 1.14.19.-, 1.14.19.6 | MetaCyc_GHQR_3841_MONOMER | -
MNXR56597_i: (R)-2-hydroxy-acid:acceptor 2-oxidoreductase | pyruvate + AH2 ⇌ (R)-lactate + an oxidized electron acceptor | intracellular | 1.1.99.6 | MetaCyc_GHQR_159_MONOMER or MetaCyc_GHQR_2191_MONOMER or MetaCyc_GHQR_2497_MONOMER or MetaCyc_GHQR_3832_MONOMER | -
MNXR57578_i | 2 H(+) + 2-iminoacetate + 5'-deoxyadenosine + L-methionine zwitterion + 4-methylphenol + an oxidized electron acceptor ⇌ S-adenosyl-L-methionine + AH2 + L-tyrosine zwitterion | intracellular | 4.1.99.19 | - | -
MNXR62255_i | 2 H(+) + ascorbate + an oxidized electron acceptor ⇌ AH2 + Ascorbate radical | intracellular | - | - | -
MNXR63289_i | H(+) + 2-acetyllactate + an oxidized electron acceptor ⇌ CO(2) + butane-2,3-dione + AH2 | intracellular | - | - | -
MNXR62055_i | H2O + 3-demethylubiquinol-8 + an oxidized electron acceptor ⇌ 5-methoxy-2-methyl-3-octaprenylhydroquinone + AH2 + dioxygen | intracellular | 1.14.-.- | MetaCyc_GHQR_362_MONOMER | -
MNXR36762_i | H(+) + 5-methoxy-2-methyl-3-octaprenylhydroquinone + S-adenosyl-L-homocysteine ⇌ S-adenosyl-L-methionine + 6-methoxy-2-octaprenylhydroquinone | intracellular | 2.1.1.201 | MetaCyc_GHQR_87_MONOMER | -
MNXR36761_i | H2O + NADP(+) + 6-methoxy-2-octaprenylhydroquinone ⇌ H(+) + 2-methoxy-6-(all-trans-octaprenyl)phenol + dioxygen + NADPH | intracellular | 1.14.13.- | MetaCyc_GHQR_362_MONOMER | -
MNXR21517_i: R09996 | dioxygen + dinitrogen ⇌ 2 nitric oxide | intracellular | - | - | -
MNXR22275_i | H2O + 2 an oxidized pseudoazurin + dinitrogen oxide ⇌ 2 H(+) + a reduced pseudoazurin + 2 nitric oxide | intracellular | 1.7.9.- | MetaCyc_GHQR_4113_MONOMER | -
MNXR62553_i | H2O + dinitrogen oxide + a menaquinone ⇌ 2 nitric oxide + a menaquinol | intracellular | 1.7.5.2 | MetaCyc_GHQR_4113_MONOMER | -
MNXR52452_i | a menaquinol + oxaloacetate ⇌ a menaquinone + (S)-malate | intracellular | 1.1.5.4 | - | -
MNXR52112_i | succinate(2-) + a menaquinone ⇌ a menaquinol + fumarate(2-) | intracellular | 1.3.5.4 | MetaCyc_GHQR_1323_MONOMER or MetaCyc_GHQR_1777_MONOMER | -
MNXR63934_i | protoporphyrinogen(2-) + 3 a menaquinone ⇌ 3 a menaquinol + Protoporphyrin | intracellular | 1.3.5.3 | - | -
MNXR63898_i | 2 H(+) + H2 + a menaquinone ⇌ 2 H(+) + a menaquinol | intracellular | 1.12.99.6 | MetaCyc_GHQR_498_MONOMER or MetaCyc_GHQR_500_MONOMER or MetaCyc_GHQR_499_MONOMER | -
MNXR22505_i | L-canavanine + fumarate(2-) ⇌ canavaninosuccinate | intracellular | 4.3.2.1 | MetaCyc_GHQR_4979_MONOMER | -
MNXR20784_i | H(+) + canavaninosuccinate + diphosphate(3-) + AMP ⇌ O-ureidohomoserine + ATP + L-aspartate(1-) | intracellular | 6.3.4.5 | MetaCyc_GHQR_235_MONOMER | -
MNXR55084_i | H(+) + succinate(2-) + Iminoaspartate ⇌ L-aspartate(1-) + fumarate(2-) | intracellular | 1.4.3.-, 1.4.3.16 | MetaCyc_GHQR_1233_MONOMER | -
MNXR37177_i | a quinone + (S)-malate ⇌ a quinol + oxaloacetate | intracellular | 1.1.5.4 | MetaCyc_GHQR_453_MONOMER or MetaCyc_GHQR_1602_MONOMER | -
MNXR60400_i: NADPH:quinone oxidoreductase | H(+) + a quinone + NADPH ⇌ a quinol + NADP(+) | intracellular | 1.6.5.10, 1.6.5.2 | MetaCyc_GHQR_1093_MONOMER or MetaCyc_GHQR_2753_MONOMER | -
MNXR36698_i: 1-(beta-D-ribofuranosyl)-1,4-dihydronicotinamide:quinone oxidoreductase | beta-nicotinamide D-riboside + a quinol ⇌ a quinone + 1-(beta-D-ribofuranosyl)-1,4-dihydronicotinamide | intracellular | 1.10.99.2 | MetaCyc_GHQR_4983_MONOMER | -
MNXR64180_i | a quinone + shikimate ⇌ a quinol + 3-Dehydroshikimate | intracellular | 1.1.5.8 | MetaCyc_GHQR_3254_MONOMER | -
MNXR36694_i: quinate:quinone 3-oxidoreductase | a quinone + (-)-quinate ⇌ a quinol + (-)-3-dehydroquinate | intracellular | 1.1.5.8 | MetaCyc_GHQR_3254_MONOMER | -
MNXR64075_i | H(+) + a cis,cis-delta11,23-3-oxo-C42:2-[acp] + NADPH ⇌ a cis,cis-delta11,23-3-hydroxyC42:2-[acp] + NADP(+) | intracellular | 1.1.1.100 | MetaCyc_GHQR_2384_MONOMER | -
MNXR64058_i | H(+) + a cis,cis-delta5,17-3-oxo-C36:2-[acp] + NADPH ⇌ a cis,cis-delta5,17-3-hydroxyC36:2[acp] + NADP(+) | intracellular | 1.1.1.100 | MetaCyc_GHQR_2384_MONOMER | -
MNXR64025_i | H(+) + a cis,cis-delta17,35-3-oxo-C54:2-[acp] + NADPH ⇌ a cis,cis-delta17,35-3-hydroxyC54:2-[acp] + NADP(+) | intracellular | 1.1.1.100 | MetaCyc_GHQR_2384_MONOMER | -
MNXR64037_i | H(+) + a cis,cis-delta9,21-3-oxo-C40:2-[acp] + NADPH ⇌ a cis,cis-delta9,21-3-hydroxyC40:2-[acp] + NADP(+) | intracellular | 1.1.1.100 | MetaCyc_GHQR_2384_MONOMER | -
MNXR23868_i | H(+) + NADPH + a 3-oxo-octanoyl-[acp] ⇌ a (R)-3-hydroxyoctanoyl-[acp] + NADP(+) | intracellular | 1.1.1.100 | MetaCyc_GHQR_2384_MONOMER | -
MNXR20007_i | H2O + a trans oct-2-enoyl-[acp] ⇌ a (R)-3-hydroxyoctanoyl-[acp] | intracellular | 4.2.1.59 | - | -
MNXR24442_i | NADPH + a 3-oxo-behenoyl-[acp] ⇌ NADP(+) + a (R)-3-hydroxybehenoyl-[acp] | intracellular | 1.1.1.100 | MetaCyc_GHQR_2384_MONOMER | -
MNXR24505_i | H2O + a trans-docos-2-enoyl-[acp] ⇌ a (R)-3-hydroxybehenoyl-[acp] | intracellular | 4.2.1.- | - | -
MNXR64011_i | H(+) + a cis,cis-delta13,31-3-oxo-C50:2-[acp] + NADPH ⇌ a cis,cis-delta13,31-3-hydroxy C50:2-[acp] + NADP(+) | intracellular | 1.1.1.100 | MetaCyc_GHQR_2384_MONOMER | -
MNXR24130_i | H(+) + a 3-oxo-cis-Δ5-dodecenoyl-[acp] + NADPH ⇌ a 3R-hydroxy cis Δ5-dodecenoyl-[acp] + NADP(+) | intracellular | 1.1.1.100 | MetaCyc_GHQR_2384_MONOMER | -
MNXR24131_i | a trans-Δ3-cis-Δ5-dodecenoyl-[acp] + H2O ⇌ a 3R-hydroxy cis Δ5-dodecenoyl-[acp] | intracellular | 4.2.1.59 | MetaCyc_GHQR_2627_MONOMER | -
MNXR56195_i: magnesium-protoporphyrin IX monomethyl ester (oxidative) cyclase | 5 H2O + 3 NADP(+) + divinyl protochlorophyllide a ⇌ 3 H(+) + 3 dioxygen + 3 NADPH + magnesium-protoporphyrin IX 13-monomethyl ester | intracellular | 1.14.13.81 | MetaCyc_GHQR_4016_MONOMER | -
MNXR52397_i | H2O + NADPH + magnesium-protoporphyrin IX 13-monomethyl ester ⇌ 3 H(+) + NADP(+) + 131-hydroxy-magnesium-protoporphyrin IX 13-monomethyl ester | intracellular | 1.14.13.- | MetaCyc_GHQR_3895_MONOMER | -
MNXR37827_i | 3 H(+) + NADP(+) + 131-oxo-magnesium-protoporphyrin IX 13-monomethyl ester ⇌ NADPH + 131-hydroxy-magnesium-protoporphyrin IX 13-monomethyl ester | intracellular | 1.14.13.- | MetaCyc_GHQR_3895_MONOMER | -
MNXR64052_i | H(+) + a cis-delta7-3-oxo-C26:1-[acp] + NADPH ⇌ a cis-delta7-3-hydroxyC26:1-[acp] + NADP(+) | intracellular | 1.1.1.100 | MetaCyc_GHQR_2384_MONOMER | -
MNXR64073_i | H(+) + a cis,cis-delta9,27-3-oxo-C46:2-[acp] + NADPH ⇌ a cis,cis-delta9,27-3-hydroxyC46:2-[acp] + NADP(+) | intracellular | 1.1.1.100 | MetaCyc_GHQR_2384_MONOMER | -
MNXR64065_i | H(+) + a cis,cis-delta15,27-3-oxo-C46:2-[acp] + NADPH ⇌ a cis,cis-delta15,27-3-hydroxyC46:2-[acp] + NADP(+) | intracellular | 1.1.1.100 | MetaCyc_GHQR_2384_MONOMER | -
MNXR64059_i | H(+) + a cis,cis-delta19,37-3-oxo-C56:2-[acp] + NADPH ⇌ a cis,cis-delta19,37-3-hydroxy-C56:2-[acp] + NADP(+) | intracellular | 1.1.1.100 | MetaCyc_GHQR_2384_MONOMER | -
RXN-14014 | (4S)-4-hydroxy-2,3,4,5-tetrahydro-(2S)-dipicolinate + NADPH + H(+) ⇌ (S)-2,3,4,5-tetrahydrodipicolinate(2-) + NADP(+) + H2O | intracellular | - | MetaCyc_GHQR_293_MONOMER | -
MNXR64051_i | H(+) + a cis-delta15-3-oxo-C34:1-[acp] + NADPH ⇌ a cis-delta15-3-hydroxyC34:1-[acp] + NADP(+) | intracellular | 1.1.1.100 | MetaCyc_GHQR_2384_MONOMER | -
MNXR61357_i: 3-succinoylsemialdehyde-pyridine dehydrogenase | 2 H(+) + NADPH + 4-oxo-4-(pyridin-3-yl)butanoate ⇌ 4-oxo-4-(pyridin-3-yl)butanal + H2O + NADP(+) | intracellular | 1.2.1.83 | - | -
MNXR61355_i: pesudooxynicotine oxidase | H2O + dioxygen + pseudooxynicotine ⇌ 4-oxo-4-(pyridin-3-yl)butanal + hydrogen peroxide + methylammonium | intracellular | 1.4.3.24 | - | -
MNXR64039_i | H(+) + a cis-delta13-3-oxo-C32:1-[acp] + NADPH ⇌ a cis-delta13-3-hydroxyC32:1-[acp] + NADP(+) | intracellular | 1.1.1.100 | MetaCyc_GHQR_2384_MONOMER | -
MNXR23888_i | H(+) + a 3-oxo-petroslinoyl-[acp] + NADPH ⇌ a (R)-3-hydroxypetroselinoyl-[acp] + NADP(+) | intracellular | 1.1.1.100 | MetaCyc_GHQR_2384_MONOMER | -
MNXR23889_i | a petrosel-2-enoyl-[acp] + H2O ⇌ a (R)-3-hydroxypetroselinoyl-[acp] | intracellular | 4.2.1.- | - | -
MNXR21506_i | H(+) + a 3-oxo-glutaryl-[acp] methyl ester + NADPH ⇌ a 3R-hydroxyglutaryl-[acp] methyl ester + NADP(+) | intracellular | 1.1.1.100 | MetaCyc_GHQR_2384_MONOMER | -
MNXR21507_i | a 3R-hydroxyglutaryl-[acp] methyl ester ⇌ an enoylglutaryl-[acp] methyl ester + H2O | intracellular | 4.2.1.59 | - | -
MNXR64079_i | H(+) + a cis,cis-delta17,29-3-oxo-C48:2-[acp] + NADPH ⇌ a cis,cis-delta17,29-3-hydroxyC48:2-[acp] + NADP(+) | intracellular | 1.1.1.100 | MetaCyc_GHQR_2384_MONOMER | -
RXN-14050 | 1-pyrroline-3-hydroxy-5-carboxylate + NADP(+) + 2 H2O ⇌ NADPH + H(+) + 4-hydroxy-L-glutamate: C5H8NO5 | intracellular | - | MetaCyc_GHQR_3990_MONOMER | -
MNXR64021_i | H(+) + a cis-delta11-3-oxo-C30:1-[acp] + NADPH ⇌ a cis-delta11-3-hydroxyC30:1-[acp] + NADP(+) | intracellular | 1.1.1.100 | MetaCyc_GHQR_2384_MONOMER | -
MNXR37828_i | 3 H(+) + NADP(+) + divinyl protochlorophyllide a ⇌ NADPH + 131-oxo-magnesium-protoporphyrin IX 13-monomethyl ester | intracellular | 1.14.13.- | MetaCyc_GHQR_3895_MONOMER | -
MNXR23882_i | H(+) + NADPH + a 3-oxo-palmitoyl-[acp] ⇌ an (R)-3-hydroxypalmitoyl-[acp] + NADP(+) | intracellular | 1.1.1.100 | MetaCyc_GHQR_2384_MONOMER | -
MNXR20008_i | H2O + a trans hexadecenoyl-[acp] ⇌ an (R)-3-hydroxypalmitoyl-[acp] | intracellular | 4.2.1.59 | - | -
MNXR64012_i | H(+) + a cis-delta19-3-oxo-C38:1-[acp] + NADPH ⇌ a cis-delta19-3-hydroxyC38:1-[acp] + NADP(+) | intracellular | 1.1.1.100 | MetaCyc_GHQR_2384_MONOMER | -
MNXR64031_i | H(+) + a cis,cis-delta13,25-3-oxo-C44:2-[acp] + NADPH ⇌ a cis,cis-delta13,25-3-hydroxyC44:2-[acp] + NADP(+) | intracellular | 1.1.1.100 | MetaCyc_GHQR_2384_MONOMER | -
MNXR23892_i | H(+) + a 3-oxo-cis-vaccenoyl-[acp] + NADPH ⇌ a (R)-3-hydroxy-cis-vaccenoyl-[acp] + NADP(+) | intracellular | 1.1.1.100 | MetaCyc_GHQR_2384_MONOMER | -
MNXR23893_i | a (R)-3-hydroxy-cis-vaccenoyl-[acp] ⇌ a cis-vaccen-2-enoyl-[acp] + H2O | intracellular | 4.2.1.59 | - | -
MNXR20965_i | H(+) + a 3-oxo-cis-Δ7-tetradecenoyl-[acp] + NADPH ⇌ a 3R-hydroxy cis Δ7-tetradecenoyl-[acp] + NADP(+) | intracellular | 1.1.1.100 | MetaCyc_GHQR_2384_MONOMER | -
MNXR20966_i | a 3R-hydroxy cis Δ7-tetradecenoyl-[acp] ⇌ a trans-Δ3-cis-Δ7-tetradecenoyl-[acp] + H2O | intracellular | 4.2.1.59 | - | -
MNXR64091_i | H(+) + a cis,cis-delta19,31-3-oxo-C50:2-[acp] + NADPH ⇌ a cis,cis-delta19,31-3-hydroxyC50:2-[acp] + NADP(+) | intracellular | 1.1.1.100 | MetaCyc_GHQR_2384_MONOMER | -